AGORA2 Escherichia coli P0302308 4: Aminosugar metabolism
Organism: Escherichia coli P0302308 4
13 reactions and 14 genes.

1. N-Acetylneuraminate lyase, EC 4.1.3.3
   N-acetylneuraminate → N-acetyl-D-mannosamine + Pyruvate  (cytosol)
   Genes: ECP03023084_RS05610

2. N-Acetyl-D-Mannosamine Kinase, EC 2.7.1.60
   N-acetyl-D-mannosamine + ATP → N-acetyl-D-mannosamine 6-phosphate(2-) + ADP + H+  (cytosol)
   Genes: ECP03023084_RS05625

3. N-acetylmannosamine 6-phosphate epimerase, EC 5.1.3.9
   N-acetyl-D-mannosamine 6-phosphate(2-) ⇌ N-acetyl-D-glucosamine 6-phosphate(2-)  (cytosol)
   Genes: ECP03023084_RS05620

4. N-Acetylglucosamine-6-Phosphate Deacetylase, EC 3.5.1.25
   N-acetyl-D-glucosamine 6-phosphate(2-) + H2O → Acetate + D-Glucosamine 6-phosphate  (cytosol)
   Genes: ECP03023084_RS18220

5. Glucosamine-6-Phosphate Deaminase, EC 3.5.99.6
   D-Glucosamine 6-phosphate + H2O → D-Fructose 6-phosphate + Ammonium  (cytosol)
   Genes: ECP03023084_RS18215 or ECP03023084_RS03485

6. Glutamine-Fructose-6-Phosphate Transaminase, EC 2.6.1.16
   D-Fructose 6-phosphate + L-glutamine → D-Glucosamine 6-phosphate + L-glutamate  (cytosol)
   Genes: 1116156.3.4366.peg

7. UDP-N-acetyl-D-glucosamine 2-epimerase (Hydrolysis), EC 3.2.1.183, 5.1.3.14, 5.1.3.7
   H2O + UDP-N-acetyl-alpha-D-glucosamine(2-) ⇌ N-acetyl-D-mannosamine + H+ + UDP  (cytosol)
   Genes: ECP03023084_RS03160

8. UDP-N-Acetylglucosamine Diphosphorylase, EC 2.7.7.23
   N-Acetyl-D-glucosamine 1-phosphate + H+ + UTP → Diphosphate + UDP-N-acetyl-alpha-D-glucosamine(2-)  (cytosol)
   Genes: 1116156.3.4367_5_4.peg

9. UDP-N-acetylglucosamine 2-epimerase, EC 5.1.3.14
   UDP-N-acetyl-alpha-D-glucosamine(2-) ⇌ UDP-N-acetyl-D-mannosamine  (cytosol)
   Genes: ECP03023084_RS03160

10. UDP-N-acetyl-D-mannosamine oxidoreductase, EC 1.1.1.336
   H2O + 2 NAD+ + UDP-N-acetyl-D-mannosamine → 3 H+ + 2 NADH + UDP-N-acetyl-D-mannosaminouronate  (cytosol)
   Genes: ECP03023084_RS03155

11. UDP-N-Acetylglucosamine 4-Epimerase, EC 5.1.3.7
   UDP-N-acetyl-alpha-D-glucosamine(2-) ⇌ UDP-N-acetyl-D-galactosamine(2-)  (cytosol)
   Genes: ECP03023084_RS17830 or (ECP03023084_RS17830 or ECP03023084_RS11485)

12. UDP-N-acetylglucosamine acyltransferase, EC 2.3.1.129
   (R)-3-Hydroxytetradecanoyl-[acyl-carrier protein] + UDP-N-acetyl-alpha-D-glucosamine(2-) ⇌ acyl carrier protein + UDP-3-O-(3-hydroxytetradecanoyl)-N-acetylglucosamine  (cytosol)
   Genes: ECP03023084_RS20575

13. UDP-N-acetylglucosamine 1-carboxyvinyltransferase (EC 2.5.1.7)
   Phosphoenolpyruvate + UDP-N-acetyl-alpha-D-glucosamine(2-) ⇌ phosphate + UDP-N-acetyl-3-O-(1-carboxyvinyl)-D-glucosamine  (cytosol)
   Genes: ECP03023084_RS05760